Folate metabolism in Campylobacter jejuni subsp jejuni 2008 988
Subsystem of AGORA2 Campylobacter jejuni subsp jejuni 2008 988, a genome-scale metabolic model of Campylobacter jejuni subsp jejuni 2008 988, version 2.01. It holds 27 reactions and 26 genes.

- chorismate + L-glutamine -> 4-amino-4-deoxychorismate + L-glutamate in the cytosol. 4-amino-4-deoxychorismate synthase (EC 2.6.1.85), encoded by CJE154_RS02430 or CJE154_RS00700 or CJE154_RS02435.
- 4-amino-4-deoxychorismate -> 4-Aminobenzoate + H+ + Pyruvate in the cytosol. 4-aminobenzoate synthase (EC 4.1.3.38), encoded by CJE154_RS02435 or WP_002859067.1.
- 2-Amino-4-hydroxy-6-hydroxymethyl-7,8-dihydropteridine + 4-Aminobenzoate -> Dihydropteroate + H2O in the cytosol. dihydropteroate synthase (EC 2.5.1.15), encoded by (WP_002858587.1 or CJE154_RS08060) or WP_002852577.1.
- ATP + Dihydropteroate + L-glutamate -> ADP + 7,8-Dihydrofolate + H+ + phosphate in the cytosol. dihydrofolate synthase (EC 6.3.2.12), encoded by CJE154_RS01105 and CJE154_RS01105.
- 7,8-Dihydrofolate + NADP+ <-> Folate + NADPH in the cytosol. dihydrofolate reductase (EC 1.5.1.3), encoded by CJE154_RS08060.
- 7,8-Dihydrofolate + H+ + NADPH <-> NADP+ + 5,6,7,8-Tetrahydrofolate in the cytosol. Dihydrofolate Reductase (EC 1.5.1.3), encoded by CJE154_RS08060.
- 5-formyltetrahydrofolate(2-) + L-glutamate <-> H+ + N-Formyl-L-glutamate + 5,6,7,8-Tetrahydrofolate in the cytosol. 5-Formyltetrahydrofolate:L-glutamate N-formiminotransferase, encoded by WP_002851657.1 or CJE154_RS00200.
- ATP + L-glutamate + 5,6,7,8-Tetrahydrofolate -> ADP + H+ + phosphate + Tetrahydrofolyl-[Glu](2) in the cytosol. TetrahydrofolateL-glutamate gamma-ligase (ADP-forming) (EC 6.3.2.17), encoded by CJE154_RS01105 and CJE154_RS01105.
- 5-Formiminotetrahydrofolate + L-glutamate <-> N-Formimidoyl-L-glutamate + H+ + 5,6,7,8-Tetrahydrofolate in the cytosol. Glutamate formiminotransferase (EC 2.1.2.5) @ Glutamate formyltransferase, encoded by CJE154_RS00200 or WP_002851657.1.
- Glycine + NAD+ + 5,6,7,8-Tetrahydrofolate -> CO2 + 5,10-Methylenetetrahydrofolate + NADH + Ammonium in the cytosol. Glycine Cleavage System (EC 2.1.2.10), encoded by WP_002851620.1 or CJE154_RS04125.
- 5-Methyltetrahydrofolate + NADP+ <-> 2 H+ + 5,10-Methylenetetrahydrofolate + NADPH in the cytosol. methylenetetrahydrofolate reductase NADPH2 (EC 1.5.1.20), encoded by CJE154_RS03030.
- 5,10-Methylenetetrahydrofolate + NADP+ <-> 5,10-Methenyltetrahydrofolate + NADPH in the cytosol. Methylenetetrahydrofolate Dehydrogenase (NADP) (EC 1.5.1.5), encoded by CJE154_RS02405 and CJE154_RS02405.
- 5-formyltetrahydrofolate(2-) + H+ <-> H2O + 5,10-Methenyltetrahydrofolate in the cytosol. aminomethyltransferase, encoded by WP_002851620.1 or CJE154_RS04125.
- H2O + 5,10-Methenyltetrahydrofolate <-> 10-Formyltetrahydrofolate + H+ in the cytosol. Methenyltetrahydrofolate Cyclohydrolase (EC 3.5.4.9), encoded by CJE154_RS02405 and CJE154_RS02405.
- 10-Formyltetrahydrofolate + ATP + 4 L-glutamate -> 10-formyltetrahydrofolate-[Glu](5) + ADP + 3 H2O + H+ + phosphate in the cytosol. Folylpolyglutamate Synthetase (10Fthf) (EC 6.3.2.17), encoded by CJE154_RS01105 and CJE154_RS01105.
- 10-Formyltetrahydrofolate + H2O -> Formate + H+ + 5,6,7,8-Tetrahydrofolate in the cytosol. formyltetrahydrofolate deformylase (EC 3.5.1.10), encoded by WP_002859821.1 or CJE154_RS07025.
- ATP + 7,8-Dihydrofolate + Formate <-> 10-Formyldihydrofolate + ADP + phosphate in the cytosol. Formate:dihydrofolate ligase (ADP-forming), encoded by WP_002779268.1.
- N2-Formyl-N1-(5-phospho-D-ribosyl)glycinamide + 2 H+ + 5,6,7,8-Tetrahydrofolate <-> N1-(5-Phospho-D-ribosyl)glycinamide + H2O + 5,10-Methenyltetrahydrofolate in the cytosol. rxn03005, encoded by WP_002851620.1 or CJE154_RS04125.
- 2-Amino-4-hydroxy-6-hydroxymethyl-7,8-dihydropteridine diphosphate + 4-Aminobenzoate -> Dihydropteroate + Diphosphate in the cytosol. dihydropteroate synthase (EC 2.5.1.15), encoded by (CJE154_RS08060 or WP_002858587.1) or WP_002852577.1.
- 7,8-dihydroneopterin 3-triphosphate(4-) + 3 H2O -> Dihydroneopterin + 2 H+ + 3 phosphate in the cytosol. alkaline phosphatase (Dihydroneopterin) (EC 3.1.3.1), no gene assigned.
- Dihydroneopterin -> 2-Amino-4-hydroxy-6-hydroxymethyl-7,8-dihydropteridine + glycolaldehyde in the cytosol. dihydroneopterin aldolase (EC 4.1.2.25), encoded by CJE154_RS00750 or WP_002873836.1 or WP_002854273.1 or WP_002779270.1.
- 2-Amino-4-hydroxy-6-hydroxymethyl-7,8-dihydropteridine + ATP -> 2-Amino-4-hydroxy-6-hydroxymethyl-7,8-dihydropteridine diphosphate + AMP + H+ in the cytosol. 2-amino-4-hydroxy-6-hydroxymethyldihydropteridine diphosphokinase (EC 2.7.6.3), encoded by WP_002851803.1 or CJE154_RS06420.
- 5-formyltetrahydrofolate(2-) + ATP -> ADP + 5,10-Methenyltetrahydrofolate + phosphate in the cytosol. 5-Formethyltetrahydrofolate Cyclo-Ligase (EC 6.3.3.2), encoded by WP_002860439.1 or CJE154_RS03060.
- GTP + H2O -> Formamidopyrimidine nucleoside triphosphate in the cytosol. GTP 7, 8-8, 9-Dihydrolase (EC 3.5.4.16), encoded by CJE154_RS04090.
- Formamidopyrimidine nucleoside triphosphate + H2O -> 2,5-Diaminopyrimidine nucleoside triphosphate + Formate + H+ in the cytosol. Formamidopyrimidine Nucleoside Triphosphate 7, 8-8, 9-Dihydrolase (EC 3.5.4.16), encoded by CJE154_RS04090.
- 2,5-Diaminopyrimidine nucleoside triphosphate -> 2,5-Diamino-6-(5-triphosphoryl-3,4-trihydroxy-2-oxopentyl)- amino-4-oxopyrimidine in the cytosol. GTP 7, 8-8, 9-Dihydrolase (EC 3.5.4.16), encoded by CJE154_RS04090.
- 7,8-dihydroneopterin 3-triphosphate(4-) + H2O -> 2,5-Diamino-6-(5-triphosphoryl-3,4-trihydroxy-2-oxopentyl)- amino-4-oxopyrimidine in the cytosol. 2-Amino-4-Hydroxy-6- (Erythro-1, 2, 3-Trihydroxypropyl) Dihydropteridine Triphosphate 7, 8-8, 9-Dihydrolase (EC 3.5.4.16), encoded by CJE154_RS04090.